One subsystem of 462367.0 (lanl/friendlyNets), a genome-scale metabolic model of Flavisolibacter ginsengisoli: 6 reactions and 6 genes.
The model file names no subsystems; reactions are grouped by the subsystem or pathway that their identifiers have in BiGG, VMH, KEGG or MetaCyc, so a group may be only a fragment of its pathway.

reaction | equation | compartment | EC | gene rule | PMID
(2R)-O-phospho-3-sulfolactate sulfo-lyase | Phosphoenolpyruvate + Sulfite -> (2R)-Phosphosulfolactate | cytosol | 4.4.1.19 | SHE32965.1 or SHF86953.1 | -
methanol:NAD+ oxidoreductase | Methanol + NAD -> NADH + Formaldehyde + H+ | cytosol | 1.1.1.244 | - | -
S-(hydroxymethyl)glutathione synthase | Formaldehyde + GSH <-> S-(Hydroxymethyl)glutathione | cytosol | 4.4.1.22 | - | -
ATP:D-fructose-6-phosphate 1-phosphotransferase | D-fructose-6-phosphate + ATP -> D-fructose-1,6-bisphosphate + ADP + H+ | cytosol | 2.7.1.11 | SHF10955.1 | -
D-Fructose-1,6-bisphosphate 1-phosphohydrolase | H2O + D-fructose-1,6-bisphosphate -> Phosphate + D-fructose-6-phosphate | cytosol | 3.1.3.11 | SHF27025.1 | -
D-fructose-1,6-bisphosphate D-glyceraldehyde-3-phosphate-lyase (glycerone-phosphate-forming) | D-fructose-1,6-bisphosphate <-> Glycerone-phosphate + Glyceraldehyde3-phosphate | cytosol | 4.1.2.13 | SHF48910.1 or SHF48939.1 | -

Subsystem: Methane metabolism